A KEGG organism pathway
Organism: Thalassolituus oleivorans R6-15 (Prokaryotes > Bacteria > other Gammaproteobacteria > Thalassolituus)
Derived from the reference map by orthology, which does not show that the pathway is active here.

[Reaction sequence 1]
1. L-Aspartate => 4-Phospho-L-aspartate. ATP + L-Aspartate <=> ADP + 4-Phospho-L-aspartate (R00480, EC 2.7.2.4). Catalysed by aspartate kinase: R615_14635, R615_16555.
2. 4-Phospho-L-aspartate => L-Aspartate 4-semialdehyde. L-Aspartate 4-semialdehyde + Orthophosphate + NADP+ <=> 4-Phospho-L-aspartate + NADPH + H+ (R02291, EC 1.2.1.11). Catalysed by aspartate-semialdehyde dehydrogenase: R615_09865.
3. L-Aspartate 4-semialdehyde <=> L-Homoserine. L-Homoserine + NAD+ <=> L-Aspartate 4-semialdehyde + NADH + H+ (R01773, EC 1.1.1.3). Catalysed by homoserine dehydrogenase: R615_05665. Alternatively: L-Homoserine + NADP+ <=> L-Aspartate 4-semialdehyde + NADPH + H+ (R01775, EC 1.1.1.3). Catalysed by homoserine dehydrogenase: R615_05665.
4. L-Homoserine => O-Phospho-L-homoserine. ATP + L-Homoserine <=> ADP + O-Phospho-L-homoserine (R01771, EC 2.7.1.39). Catalysed by phosphoserine / homoserine phosphotransferase: thrH (R615_09445); homoserine kinase type II: R615_00410.
5. O-Phospho-L-homoserine => L-Threonine. O-Phospho-L-homoserine + H2O <=> L-Threonine + Orthophosphate (R01466, EC 4.2.3.1). Catalysed by threonine synthase: R615_12470.

[Reaction sequence 2]
1. L-Aspartate => 4-Phospho-L-aspartate. Reaction R00480 (R615_14635, R615_16555), as in step 1 of reaction sequence 1.
2. 4-Phospho-L-aspartate => L-Aspartate 4-semialdehyde. Reaction R02291 (R615_09865), as in step 2 of reaction sequence 1.
3. L-Aspartate 4-semialdehyde => L-2,4-Diaminobutanoate. L-Glutamate + L-Aspartate 4-semialdehyde <=> 2-Oxoglutarate + L-2,4-Diaminobutanoate (R06977, EC 2.6.1.76). Catalysed by diaminobutyrate-2-oxoglutarate transaminase: R615_16565, R615_09905.
4. L-2,4-Diaminobutanoate => N(gamma)-Acetyldiaminobutyrate. L-2,4-Diaminobutanoate + Acetyl-CoA <=> N(gamma)-Acetyldiaminobutyrate + CoA (R06978, EC 2.3.1.178). Catalysed by L-2,4-diaminobutyric acid acetyltransferase: R615_16570.
5. N(gamma)-Acetyldiaminobutyrate => Ectoine. N(gamma)-Acetyldiaminobutyrate <=> H2O + Ectoine (R06979, EC 4.2.1.108). Catalysed by L-ectoine synthase: R615_16560.

[Reaction sequence 3]
1. 3-Phospho-D-glycerate <=> 3-Phosphonooxypyruvate. 3-Phospho-D-glycerate + NAD+ <=> 3-Phosphonooxypyruvate + NADH + H+ (R01513, EC 1.1.1.95). Catalysed by D-3-phosphoglycerate dehydrogenase / 2-oxoglutarate reductase: R615_15280.
2. 3-Phosphonooxypyruvate <=> O-Phospho-L-serine. O-Phospho-L-serine + 2-Oxoglutarate <=> 3-Phosphonooxypyruvate + L-Glutamate (R04173, EC 2.6.1.52). Catalysed by phosphoserine aminotransferase: R615_06230.
3. O-Phospho-L-serine => L-Serine. O-Phospho-L-serine + H2O <=> L-Serine + Orthophosphate (R00582, EC 3.1.3.3). Catalysed by phosphoserine phosphatase: R615_02375; phosphoserine / homoserine phosphotransferase: thrH.

[Reaction sequence 4]
1. Glycine + Lipoylprotein <=> [Protein]-S8-aminomethyldihydrolipoyllysine + CO2 (R03425, EC 1.4.4.2). Catalysed by glycine cleavage system P protein (glycine dehydrogenase): R615_13545.
2. [Protein]-S8-aminomethyldihydrolipoyllysine + Tetrahydrofolate <=> Dihydrolipoylprotein + 5,10-Methylenetetrahydrofolate + Ammonia (R04125, EC 2.1.2.10). Catalysed by glycine cleavage system T protein (aminomethyltransferase): gcvT (R615_13535).
3. Dihydrolipoylprotein => Lipoylprotein. Dihydrolipoylprotein + NAD+ <=> Lipoylprotein + NADH + H+ (R03815, EC 1.8.1.4). Catalysed by dihydrolipoyl dehydrogenase: R615_09990.
4. From the substrate of step 2: Glycine + Tetrahydrofolate => Ammonia + 5,10-Methylenetetrahydrofolate. Glycine + Tetrahydrofolate + NAD+ <=> 5,10-Methylenetetrahydrofolate + Ammonia + CO2 + NADH + H+ (R01221, EC 1.4.1.27). Catalysed by glycine cleavage system P protein (glycine dehydrogenase): R615_13545; dihydrolipoyl dehydrogenase: R615_09990; glycine cleavage system T protein (aminomethyltransferase): gcvT; glycine cleavage system H protein: R615_13540.

[Further reactions]
- Glycine <=> L-Serine. 5,10-Methylenetetrahydrofolate + Glycine + H2O <=> Tetrahydrofolate + L-Serine (R00945, EC 2.1.2.1). Catalysed by glycine hydroxymethyltransferase: R615_14745.
- L-Serine => Pyruvate. L-Serine <=> Pyruvate + Ammonia (R00220, EC 4.3.1.19). Catalysed by threonine dehydratase: R615_16635.
- L-Threonine => 2-Oxobutanoate. L-Threonine <=> 2-Oxobutanoate + Ammonia (R00996, EC 4.3.1.19). Catalysed by threonine dehydratase: R615_16635.
- L-Serine => Phosphatidylserine. CDP-diacylglycerol + L-Serine <=> CMP + Phosphatidylserine (R01800, EC 2.7.8.8). Catalysed by CDP-diacylglycerol---serine O-phosphatidyltransferase: R615_15345.
- L-Serine => L-Tryptophan. L-Serine + Indoleglycerol phosphate <=> L-Tryptophan + D-Glyceraldehyde 3-phosphate + H2O (R02722, EC 4.2.1.20). Catalysed by tryptophan synthase alpha chain: trpA (R615_09830); tryptophan synthase beta chain: R615_09835.
- D-Glycerate <=> Hydroxypyruvate. D-Glycerate + NAD+ <=> Hydroxypyruvate + NADH + H+ (R01388, EC 1.1.1.29). Catalysed by glycerate dehydrogenase: R615_10915.
- D-Glycerate => 3-Phospho-D-glycerate. ATP + D-Glycerate <=> ADP + 3-Phospho-D-glycerate (R01514, EC 2.7.1.31). Catalysed by D-glycerate 3-kinase: R615_07125.
- 2-Phospho-D-glycerate <=> 3-Phospho-D-glycerate (R01518, EC 5.4.2.12). Catalysed by 2,3-bisphosphoglycerate-independent phosphoglycerate mutase: R615_02740.

The pathway described above: Glycine, serine and threonine metabolism - Thalassolituus oleivorans R6-15
KEGG pathway tor00260
Class: Metabolism > Amino acid metabolism

[Modules complete in this genome]
- Serine biosynthesis, glycerate-3P => serine (M00020)
- Ectoine biosynthesis, aspartate => ectoine (M00033)
- Threonine biosynthesis, aspartate => homoserine => threonine (M00018)
- Glycine cleavage system (M00621)
